Peptide metabolism in Escherichia coli 88 1467
Subsystem of AGORA2 Escherichia coli 88 1467, a genome-scale metabolic model of Escherichia coli 88 1467, version 2.01. It holds 18 reactions and 10 genes.

reaction | equation | compartment | EC | gene rule | PMID
Hydrolysis of L-alanyl-L-aspartate | L-alanyl-L-aspartate + H2O <=> L-alanine + L-aspartate | cytosol | 3.4.11.23 | (BD99_RS23190 or WP_001018194.1) or BD99_RS00550 or BD99_RS09925 or BD99_RS19005 or BD99_RS22675 or BD99_RS28900 or (WP_000133587.1 or BD99_RS09095) or (BD99_RS24360 or BD99_RS28900) | -
Hydrolysis of L-alanyl-L-glutamine | L-alanyl-L-glutamine + H2O <=> L-alanine + L-glutamine | cytosol | 3.4.11.23 | (BD99_RS23190 or WP_001018194.1) or BD99_RS00550 or BD99_RS09925 or BD99_RS19005 or BD99_RS22675 or BD99_RS28900 or (WP_000133587.1 or BD99_RS09095) or (BD99_RS24360 or BD99_RS28900) | -
Hydrolysis of L-alanyl-L-glutamate | L-alanyl-L-glutamate + H2O <=> L-alanine + L-glutamate | cytosol | 3.4.11.23 | (WP_001018194.1 or BD99_RS23190) or BD99_RS00550 or BD99_RS09925 or BD99_RS19005 or BD99_RS22675 or BD99_RS28900 or (BD99_RS09095 or WP_000133587.1) or (BD99_RS24360 or BD99_RS28900) | -
Hydrolysis of L-alanylglycine | L-alanylglycine + H2O <=> L-alanine + Glycine | cytosol | 3.4.11.23 | (WP_001018194.1 or BD99_RS23190) or BD99_RS00550 or BD99_RS09925 or BD99_RS19005 or BD99_RS22675 or BD99_RS28900 or (BD99_RS09095 or WP_000133587.1) or (BD99_RS24360 or BD99_RS28900) | -
Hydrolysis of L-alanyl-L-histidine | L-alanyl-L-histidine + H2O <=> L-alanine + L-histidine | cytosol | 3.4.11.23 | (WP_001018194.1 or BD99_RS23190) or BD99_RS00550 or BD99_RS09925 or BD99_RS19005 or BD99_RS22675 or BD99_RS28900 or (BD99_RS09095 or WP_000133587.1) or (BD99_RS28900 or BD99_RS24360) | -
Hydrolysis of L-alanyl-L-leucine | L-alanyl-L-leucine + H2O <=> L-alanine + L-leucine | cytosol | 3.4.11.23 | (WP_001018194.1 or BD99_RS23190) or BD99_RS00550 or BD99_RS09925 or BD99_RS19005 or BD99_RS22675 or BD99_RS28900 or (WP_000133587.1 or BD99_RS09095) or (BD99_RS28900 or BD99_RS24360) | -
Hydrolysis of L-alanyl-L-threonine | L-alanyl-L-threonine + H2O <=> L-alanine + L-threonine | cytosol | 3.4.11.23 | (BD99_RS23190 or WP_001018194.1) or BD99_RS00550 or BD99_RS09925 or BD99_RS19005 or BD99_RS22675 or BD99_RS28900 or (WP_000133587.1 or BD99_RS09095) or (BD99_RS24360 or BD99_RS28900) | -
Hydrolysis of L-methionyl-L-alanine | H2O + L-methionyl-L-alanine <=> L-alanine + L-methionine | cytosol | 3.4.11.23 | (BD99_RS23190 or WP_001018194.1) or BD99_RS00550 or BD99_RS09925 or BD99_RS19005 or BD99_RS22675 or BD99_RS28900 or (WP_000133587.1 or BD99_RS09095) or (BD99_RS28900 or BD99_RS24360) | -
Hydrolysis of Glycyl-L-methionine | Glycyl-L-methionine + H2O <=> Glycine + L-methionine | cytosol | 3.4.11.23 | (WP_001018194.1 or BD99_RS23190) or BD99_RS00550 or BD99_RS09925 or BD99_RS19005 or BD99_RS22675 or BD99_RS28900 or (WP_000133587.1 or BD99_RS09095) or (BD99_RS28900 or BD99_RS24360) | -
Hydrolysis of Glycyl-L-asparagine | Glycyl-L-asparagine + H2O <=> L-asparagine + Glycine | cytosol | 3.4.11.23 | (WP_001018194.1 or BD99_RS23190) or BD99_RS00550 or BD99_RS09925 or BD99_RS19005 or BD99_RS22675 or BD99_RS28900 or (BD99_RS09095 or WP_000133587.1) or (BD99_RS28900 or BD99_RS24360) | -
Hydrolysis of Glycyl-L-aspartate | Glycyl-L-aspartate + H2O <=> L-aspartate + Glycine | cytosol | 3.4.11.23 | (BD99_RS23190 or WP_001018194.1) or BD99_RS00550 or BD99_RS09925 or BD99_RS19005 or BD99_RS22675 or BD99_RS28900 or (WP_000133587.1 or BD99_RS09095) or (BD99_RS24360 or BD99_RS28900) | -
Hydrolysis of Glycyl-L-glutamine | Glycyl-L-glutamine + H2O <=> L-glutamine + Glycine | cytosol | 3.4.11.23 | (BD99_RS23190 or WP_001018194.1) or BD99_RS00550 or BD99_RS09925 or BD99_RS19005 or BD99_RS22675 or BD99_RS28900 or (BD99_RS09095 or WP_000133587.1) or (BD99_RS28900 or BD99_RS24360) | -
Hydrolysis of Glycyl-L-glutamate | Glycyl-L-glutamate + H2O <=> L-glutamate + Glycine | cytosol | 3.4.11.23 | (BD99_RS23190 or WP_001018194.1) or BD99_RS00550 or BD99_RS09925 or BD99_RS19005 or BD99_RS22675 or BD99_RS28900 or (WP_000133587.1 or BD99_RS09095) or (BD99_RS24360 or BD99_RS28900) | -
Hydrolysis of Glycylleucine | Glycylleucine + H2O <=> Glycine + L-leucine | cytosol | 3.4.11.2 | (WP_001018194.1 or BD99_RS23190) or BD99_RS00550 or BD99_RS09925 or BD99_RS19005 or BD99_RS22675 or BD99_RS28900 or (WP_000133587.1 or BD99_RS09095) or (BD99_RS28900 or BD99_RS24360) | -
Hydrolysis of Glycylphenylalanine | Glycylphenylalanine + H2O <=> Glycine + L-phenylalanine | cytosol | 3.4.11.2 | (WP_001018194.1 or BD99_RS23190) or BD99_RS00550 or BD99_RS09925 or BD99_RS19005 or BD99_RS22675 or BD99_RS28900 or (BD99_RS09095 or WP_000133587.1) or (BD99_RS24360 or BD99_RS28900) | -
Hydrolysis of Prolylglycine | Glycylproline + H2O <=> Glycine + L-proline | cytosol | 3.4.13.18 | (WP_001018194.1 or BD99_RS23190) or BD99_RS00550 or BD99_RS09925 or BD99_RS19005 or BD99_RS22675 or BD99_RS28900 or (WP_000133587.1 or BD99_RS09095) or (BD99_RS28900 or BD99_RS24360) | -
Hydrolysis of Glycyl-L-tyrosine | Glycyl-L-tyrosine + H2O <=> Glycine + L-tyrosine | cytosol | 3.4.11.23 | (WP_001018194.1 or BD99_RS23190) or BD99_RS00550 or BD99_RS09925 or BD99_RS19005 or BD99_RS22675 or BD99_RS28900 or (WP_000133587.1 or BD99_RS09095) or (BD99_RS28900 or BD99_RS24360) | -
Gly-Cys aminopeptidase | Gly-Cys + H2O => L-cysteine + Glycine | cytosol | - | (WP_001018194.1 or BD99_RS23190) or BD99_RS00550 or BD99_RS09925 or BD99_RS19005 or BD99_RS22675 or BD99_RS28900 or (WP_000133587.1 or BD99_RS09095) or (BD99_RS28900 or BD99_RS24360) | -

Genes: BD99_RS23190, WP_001018194.1, BD99_RS00550, BD99_RS09925, BD99_RS19005, BD99_RS22675, BD99_RS28900, WP_000133587.1, BD99_RS09095, BD99_RS24360